KBase model GCF_001548075.1: Alanine, aspartate and glutamate metabolism
Organism: Rhodovulum sulfidophilum
13 reactions and 17 genes.
The model file names no subsystems; reactions are grouped by the subsystem or pathway that their identifiers have in BiGG, VMH, KEGG or MetaCyc, so a group may be only a fragment of its pathway.

- 2 H2O + NAD + 1-Pyrroline-5-carboxylate <=> NADH + L-Glutamate + H+ in the cytosol. (S)-1-pyrroline-5-carboxylate:NAD+ oxidoreductase (EC 1.5.1.12), encoded by NHU_RS07535.
- L-Glutamine + D-fructose-6-phosphate <=> L-Glutamate + D-Glucosamine phosphate in the cytosol. L-glutamine:D-fructose-6-phosphate isomerase (deaminating) (EC 2.6.1.16), encoded by NHU_RS05955.
- 2-Oxoglutarate + GABA <=> L-Glutamate + 4-Oxobutanoate in the cytosol. 4-Aminobutanoate:2-oxoglutarate aminotransferase (EC 2.6.1.19), encoded by NHU_RS09360.
- ATP + NH3 + L-Glutamate => ADP + Phosphate + L-Glutamine + H+ in the cytosol. L-Glutamate:ammonia ligase (ADP-forming) (EC 6.3.1.2), encoded by NHU_RS13825.
- H2O + L-Glutamine => NH3 + L-Glutamate in the cytosol. L-Glutamine amidohydrolase (EC 3.5.1.2, 3.5.1.38, 6.3.5.4), encoded by NHU_RS05285.
- H2O + NADP + L-Glutamate <=> NADPH + NH3 + 2-Oxoglutarate + H+ in the cytosol. L-Glutamate:NADP+ oxidoreductase (deaminating) (EC 1.4.1.3, 1.4.1.4), encoded by NHU_RS03955.
- 2-Oxoglutarate + L-Aspartate <=> L-Glutamate + Oxaloacetate in the cytosol. L-Aspartate:2-oxoglutarate aminotransferase (EC 2.6.1.1), encoded by NHU_RS20915 and NHU_RS07430 and NHU_RS02270 and NHU_RS12660 and NHU_RS18385.
- NADP + 2 L-Glutamate <=> NADPH + 2-Oxoglutarate + L-Glutamine + H+ in the cytosol. L-Glutamate:NADP+ oxidoreductase (transaminating) (EC 1.4.1.13), encoded by NHU_RS18810 and NHU_RS18800.
- H2O + NAD + 4-Oxobutanoate => NADH + Succinate + 2 H+ in the cytosol. Succinate-semialdehyde:NAD+ oxidoreductase (EC 1.2.1.16, 1.2.1.24), encoded by NHU_RS19460.
- H2O + NAD + L-Alanine <=> NADH + NH3 + Pyruvate + H+ in the cytosol. L-Alanine:NAD+ oxidoreductase (deaminating) (EC 1.4.1.1), encoded by NHU_RS01120.
- ATP + L-Aspartate + Citrulline <=> PPi + AMP + 2 H+ + L-Argininosuccinate in the cytosol. L-Citrulline:L-aspartate ligase (AMP-forming) (EC 6.3.4.5), encoded by NHU_RS19060.
- L-Argininosuccinate <=> L-Arginine + Fumarate in the cytosol. 2-(Nomega-L-arginino)succinate arginine-lyase (fumarate-forming) (EC 4.3.2.1), encoded by NHU_RS13255.
- ATP + NH3 + L-Aspartate => PPi + AMP + 2 H+ + L-Asparagine in the cytosol. L-Aspartate:ammonia ligase (AMP-forming) (EC 6.3.1.1, 6.3.5.4), no gene assigned.